adenosylcobalamin biosynthesis II (aerobic) in an organism or community that the file does not name
Subsystem of Prokaryote_Universal (emmamglass/reconstructor), a genome-scale metabolic model of an organism or community that the file does not name. It holds 16 reactions.
The model file names no subsystems; reactions are grouped by the subsystem or pathway that their identifiers have in BiGG, VMH, KEGG or MetaCyc, so a group may be only a fragment of its pathway.

- S-Adenosyl-L-methionine + UroporphyrinogenIII ⇌ S-Adenosyl-homocysteine + H+ + Precorrin 1 in the cytosol. S-adenosyl-L-methionine:uroporphyrinogen-III C-methyltransferase (EC 2.1.1.107), no gene assigned.
- S-Adenosyl-L-methionine + Precorrin 1 ⇌ S-Adenosyl-homocysteine + Precorrin 2 in the cytosol. S-adenosyl-L-methionine:precorrin-1 C-methyltransferase (EC 2.1.1.107), no gene assigned.
- S-Adenosyl-L-methionine + Precorrin 1 ⇌ S-Adenosyl-homocysteine + Precorrin 2 in the cytosol. CobA [ambiguous-see EC 2.5.1.17] SUMT (EC 2.1.1.107), no gene assigned.
- S-Adenosyl-L-methionine + UroporphyrinogenIII ⇌ S-Adenosyl-homocysteine + H+ + Precorrin 1 in the cytosol. CobA [ambiguous-see EC 2.5.1.17] SUMT (EC 2.1.1.107), no gene assigned.
- S-Adenosyl-L-methionine + precorrin-7 ⇌ S-Adenosyl-homocysteine + 2 H+ + Precorrin 8 in the cytosol. rxn42977_c, no gene assigned.
- S-Adenosyl-L-methionine + Precorrin 6B ⇌ CO2 + S-Adenosyl-homocysteine + precorrin-7 in the cytosol. rxn47487_c, no gene assigned.
- FMNH2 + NAD(P)+ ⇌ FMN + H+ + NADH-P-OR-NOP in the cytosol. Fmnh2:Nad(P)+ Oxidoreductase (EC 1.5.1.39), no gene assigned.
- ATP + L-Glutamate + GLT-tRNAs ⇌ PPi + AMP + H+ + Charged-GLT-tRNAs in the cytosol. Glutamic Acid Translase (EC 6.1.1.17), no gene assigned.
- NADP + L-Glutamate1-semialdehyde + GLT-tRNAs ⇌ NADPH + H+ + Charged-GLT-tRNAs in the cytosol. Glutamyl-Trna Reductase (EC 1.2.1.70), no gene assigned.
- ATP + L-Glutamate + GLT-tRNAs ⇌ PPi + AMP + H+ + Charged-GLT-tRNAs in the cytosol. Glutamic Acid Translase (EC 6.1.1.17), no gene assigned.
- NADP + L-Glutamate1-semialdehyde + GLT-tRNAs ⇌ NADPH + H+ + Charged-GLT-tRNAs in the cytosol. GLUTRNAREDUCT-RXN (EC 1.2.1.70), no gene assigned.
- H2O + 4 Porphobilinogen → 4 NH3 + Hydroxymethylbilane in the cytosol. Hydroxymethylbilane Synthase (EC 2.5.1.61, 4.3.1.8), no gene assigned.
- O2 + FMNH2 → H+ + D-Erythrose4-phosphate + Dimethylbenzimidazole + dialurate in the cytosol. rxn41287_c (EC 1.13.11.79), no gene assigned.
- Reduced-Flavoproteins + 2 cob(II)yrinate a,c-diamide-[corrinoid adenosyltranferase] ⇌ 3 H+ + Oxidized-Flavoproteins + 2 cob(I)yrinate a,c-diamide-[corrinoid adenosyltranferase] in the cytosol. rxn43649_c, no gene assigned.
- 2 ATP + 2 cob(I)yrinate a,c-diamide-[corrinoid adenosyltranferase] ⇌ 2 Triphosphate + 2 Adenosyl cobyrinate diamide + 2 RH in the cytosol. rxn45451_c, no gene assigned.
- Cob(II)yrinate diamide + RH ⇌ cob(II)yrinate a,c-diamide-[corrinoid adenosyltranferase] in the cytosol. rxn45538_c, no gene assigned.